purine nucleobases degradation I (anaerobic) in an organism or community that the file does not name
Subsystem of Core_model_1_0_0_alpha (Subasree514/Flux_Simulations), a genome-scale metabolic model of an organism or community that the file does not name. It holds 4 reactions.

reaction | equation | compartment | EC | gene rule | PMID
1.2.1.2_RXN_m: 1.2.1.2-RXN:NIL | NAD + Formate -> CARBON-DIOXIDE + NADH | mitochondrion | 1.2.1.2 | - | -
1.2.1.2_RXN_p: 1.2.1.2-RXN:NIL | NAD + Formate -> CARBON-DIOXIDE + NADH | plastid | 1.2.1.2 | - | -
FORMATETHFLIG_RXN_p: FORMATETHFLIG-RXN:Formate--tetrahydrofolate ligase | Formate [plastid] + Tetrahydrofolate [plastid] + ATP [plastid] -> Pi [cytoplasm] + ADP [plastid] + 10-FORMYL-THF [plastid] | several | 6.3.4.3 | - | -
METHENYLTHFCYCLOHYDRO_RXN_c: METHENYLTHFCYCLOHYDRO-RXN:Methenyltetrahydrofolate cyclohydrolase | 5-10-METHENYL-THF + H2O -> H+ + 10-FORMYL-THF | cytoplasm | 3.5.4.9 | - | -